One subsystem of MEint4252_SEED_model (celawson87/reverseEcology), a genome-scale metabolic model of an organism or community that the file does not name: 18 reactions and 7 genes.
The model file names no subsystems; reactions are grouped by the subsystem or pathway that their identifiers have in BiGG, VMH, KEGG or MetaCyc, so a group may be only a fragment of its pathway.

1. (S)-3-Hydroxytetradecanoyl-CoA hydro-lyase, EC 4.2.1.74
   (S)-3-Hydroxytetradecanoyl-CoA <=> H2O + (2E)-Tetradecenoyl-CoA  (cytosol_0)
   Genes: kb|g.261699.CDS.423 or kb|g.261699.CDS.695 or kb|g.261699.CDS.520

2. Lauroyl-CoA:acetyl-CoA C-acyltransferase, EC 2.3.1.16
   Lauroyl-CoA + Acetyl-CoA <=> CoA + 3-Oxotetradecanoyl-CoA  (cytosol_0)
   Genes: kb|g.261699.CDS.1034 or kb|g.261699.CDS.33 or kb|g.261699.CDS.422

3. (S)-3-Hydroxytetradecanoyl-CoA:NAD+ oxidoreductase, EC 1.1.1.35
   NAD + (S)-3-Hydroxytetradecanoyl-CoA <=> H+ + NADH + 3-Oxotetradecanoyl-CoA  (cytosol_0)
   Genes: unknown gene and (kb|g.261699.CDS.382 or kb|g.261699.CDS.423)

4. (S)-Hydroxydecanoyl-CoA:NAD+ oxidoreductase, EC 1.1.1.35
   (S)-Hydroxydecanoyl-CoA + NAD <=> H+ + NADH + 3-Oxodecanoyl-CoA  (cytosol_0)
   Genes: unknown gene and (kb|g.261699.CDS.382 or kb|g.261699.CDS.423)

5. Octanoyl-CoA:acetyl-CoA C-acyltransferase, EC 2.3.1.16
   Octanoyl-CoA + Acetyl-CoA <=> 3-Oxodecanoyl-CoA + CoA  (cytosol_0)
   Genes: kb|g.261699.CDS.1034 or kb|g.261699.CDS.33 or kb|g.261699.CDS.422

6. (S)-Hydroxydecanoyl-CoA hydro-lyase, EC 4.2.1.74
   (S)-Hydroxydecanoyl-CoA <=> H2O + (2E)-Decenoyl-CoA  (cytosol_0)
   Genes: kb|g.261699.CDS.423 or kb|g.261699.CDS.695 or kb|g.261699.CDS.520

7. (S)-3-Hydroxydodecanoyl-CoA hydro-lyase, EC 4.2.1.74
   (S)-3-Hydroxydodecanoyl-CoA <=> (2E)-Dodecenoyl-CoA + H2O  (cytosol_0)
   Genes: kb|g.261699.CDS.423 or kb|g.261699.CDS.695 or kb|g.261699.CDS.520

8. Hexanoyl-CoA:acetyl-CoA C-acyltransferase, EC 2.3.1.16
   Hexanoyl-CoA + Acetyl-CoA <=> 3-Oxooctanoyl-CoA + CoA  (cytosol_0)
   Genes: kb|g.261699.CDS.1034 or kb|g.261699.CDS.33 or kb|g.261699.CDS.422

9. (S)-Hydroxyoctanoyl-CoA:NAD+ oxidoreductase, EC 1.1.1.35
   (S)-Hydroxyoctanoyl-CoA + NAD <=> H+ + NADH + 3-Oxooctanoyl-CoA  (cytosol_0)
   Genes: unknown gene and (kb|g.261699.CDS.382 or kb|g.261699.CDS.423)

10. (S)-3-Hydroxyhexadecanoyl-CoA:NAD+ oxidoreductase, EC 1.1.1.35
   NAD + (S)-3-Hydroxyhexadecanoyl-CoA <=> H+ + 3-Oxopalmitoyl-CoA + NADH  (cytosol_0)
   Genes: unknown gene and (kb|g.261699.CDS.382 or kb|g.261699.CDS.423)

11. myristoyl-CoA:acetylCoA C-myristoyltransferase, EC 2.3.1.16
   Myristoyl-CoA + Acetyl-CoA <=> 3-Oxopalmitoyl-CoA + CoA  (cytosol_0)
   Genes: kb|g.261699.CDS.1034 or kb|g.261699.CDS.33 or kb|g.261699.CDS.422

12. (S)-3-Hydroxydodecanoyl-CoA:NAD+ oxidoreductase, EC 1.1.1.35
   (S)-3-Hydroxydodecanoyl-CoA + NAD <=> H+ + NADH + 3-Oxododecanoyl-CoA  (cytosol_0)
   Genes: unknown gene and (kb|g.261699.CDS.382 or kb|g.261699.CDS.423)

13. Decanoyl-CoA:acetyl-CoA C-acyltransferase, EC 2.3.1.16
   Decanoyl-CoA + Acetyl-CoA <=> 3-Oxododecanoyl-CoA + CoA  (cytosol_0)
   Genes: kb|g.261699.CDS.1034 or kb|g.261699.CDS.33 or kb|g.261699.CDS.422

14. (S)-Hydroxyhexanoyl-CoA hydro-lyase, EC 4.2.1.74
   (S)-Hydroxyhexanoyl-CoA <=> H2O + (2E)-Hexenoyl-CoA  (cytosol_0)
   Genes: kb|g.261699.CDS.423 or kb|g.261699.CDS.695 or kb|g.261699.CDS.520

15. Acetyl-CoA:acetyl-CoA C-acetyltransferase, EC 2.3.1.16
   Butyryl-CoA + Acetyl-CoA <=> CoA + 3-Oxohexanoyl-CoA  (cytosol_0)
   Genes: (kb|g.261699.CDS.1034 or kb|g.261699.CDS.33 or kb|g.261699.CDS.422) or kb|g.261699.CDS.1034

16. (S)-Hydroxyhexanoyl-CoA:NAD+ oxidoreductase, EC 1.1.1.35
   NAD + (S)-Hydroxyhexanoyl-CoA <=> H+ + NADH + 3-Oxohexanoyl-CoA  (cytosol_0)
   Genes: unknown gene and (kb|g.261699.CDS.382 or kb|g.261699.CDS.423)

17. (S)-3-Hydroxyhexadecanoyl-CoA hydro-lyase, EC 4.2.1.74
   (S)-3-Hydroxyhexadecanoyl-CoA <=> (2E)-Hexadecenoyl-CoA + H2O  (cytosol_0)
   Genes: kb|g.261699.CDS.423 or kb|g.261699.CDS.695 or kb|g.261699.CDS.520

18. (S)-Hydroxyoctanoyl-CoA hydro-lyase, EC 4.2.1.74
   (S)-Hydroxyoctanoyl-CoA <=> H2O + (2E)-Octenoyl-CoA  (cytosol_0)
   Genes: kb|g.261699.CDS.423 or kb|g.261699.CDS.695 or kb|g.261699.CDS.520

Subsystem: Fatty acid elongation